Starch and sucrose metabolism in Lactiplantibacillus plantarum
Subsystem of Lactobacillus plantarum strain UC8491 (Tjmoutinho/Lactobacillus), a genome-scale metabolic model of Lactiplantibacillus plantarum. It holds 8 reactions and 13 genes.
The model file names no subsystems; reactions are grouped by the subsystem or pathway that their identifiers have in BiGG, VMH, KEGG or MetaCyc, so a group may be only a fragment of its pathway.

1. ATP:alpha-D-glucose-1-phosphate adenylyltransferase (rxn00695_c), EC 2.7.7.27
   ATP + Glucose-1-phosphate ⇌ PPi + ADPglucose  (cytosol)
   Genes: 1590_._262_._peg_._1605 and 1590_._262_._peg_._1606

2. alpha,alpha-Trehalose:orthophosphate beta-D-glucosyltransferase (rxn01966_c), EC 2.4.1.64
   Phosphate + TRHL ⇌ D-Glucose + beta-D-Glucose 1-phosphate  (cytosol)
   Genes: 1590_._262_._peg_._1139 or 1590_._262_._peg_._2696

3. Maltose:phosphate 1-beta-D-glucosyltransferase (rxn01132_c), EC 2.4.1.8
   Phosphate + Maltose ⇌ D-Glucose + beta-D-Glucose 1-phosphate  (cytosol)
   Genes: 1590_._262_._peg_._1139 or 1590_._262_._peg_._2696

4. alpha,alpha-Trehalose-6-phosphate phosphoglucohydrolase (rxn00606_c), EC 3.2.1.122, 3.2.1.93
   H2O + Trehalose 6-phosphate ⇌ D-Glucose + D-glucose-6-phosphate  (cytosol)
   Genes: 1590_._262_._peg_._2632 or 1590_._262_._peg_._777

5. Maltodextrin glucosidase (maltotriose) (rxn05746_c), EC 2.4.1.8, 3.2.1.20
   H2O + Amylotriose ⇌ D-Glucose + Maltose  (cytosol)
   Genes: 1590_._262_._peg_._2686 or 1590_._262_._peg_._2689 or 1590_._262_._peg_._2703

6. maltose glucohydrolase (rxn00022_c), EC 3.2.1.20
   H2O + Maltose → 2 D-Glucose  (cytosol)
   Genes: (1590_._262_._peg_._2686 or 1590_._262_._peg_._2689 or 1590_._262_._peg_._2703) or 1590_._262_._peg_._2916

7. beta-D-Glucose 1-phosphate 1,6-phosphomutase (rxn01967_c), EC 5.4.2.6
   beta-D-Glucose 1-phosphate ⇌ beta-D-Glucose 6-phosphate  (cytosol)
   Genes: (1590_._262_._peg_._1571 or 1590_._262_._peg_._1598) or (1590_._262_._peg_._1571 or 1590_._262_._peg_._1598)

8. 3-phospho-D-glyceroyl-phosphate:alpha-D-glucose-1-phosphate 6-phosphotransferase (rxn01215_c), EC 2.7.1.106
   H+ + Glucose-1-phosphate + 1,3-Bisphospho-D-glycerate ⇌ 3-Phosphoglycerate + alpha-D-glucose-1,6-biphosphate  (cytosol)
   Genes: 1590_._262_._peg_._1287